824.5 (emmamglass/PATHGENN): Chlorocyclohexane and chlorobenzene degradation
Organism: Campylobacter gracilis
6 reactions and 3 genes.
The model file names no subsystems; reactions are grouped by the subsystem or pathway that their identifiers have in BiGG, VMH, KEGG or MetaCyc, so a group may be only a fragment of its pathway.
Identifiers like xba:C7S18_18470 are KEGG genes, often of other species, which seem to stand in for this genome's matching genes.

1. 4-carboxymethylenebut-2-en-4-olide lactonohydrolase (rxn38509_c), EC 3.1.1.45
   trans-4-Carboxymethylenebut-2-en-4-olide + H2O ⇌ Maleylacetate + H+  (cytosol)
   Genes: xba:C7S18_18470 or llu:AKJ09_01258

2. 4-Carboxymethylenebut-2-en-4-olide lactonohydrolase (rxn38059_c), EC 3.1.1.45
   4-Carboxymethylenebut-2-en-4-olide + H2O ⇌ H+ + Maleylacetate  (cytosol)
   Genes: xba:C7S18_18470 or llu:AKJ09_01258

3. 4-carboxymethylenebut-2-en-4-olide lactonohydrolase (rxn04650_c), EC 3.1.1.45
   2,5-Dichloro-carboxymethylenebut-2-en-4-olide + H2O → 2,5-Dichloro-4-oxohex-2-enedioate + H+  (cytosol)
   Genes: xba:C7S18_18470 or llu:AKJ09_01258

4. 2,3,5-trichlorodienelactone lactonohydrolase (rxn15998_c), EC 3.1.1.45
   2,3,5-Trichlorodienelactone + H2O → 2,3,5-Trichloromaleylacetate + H+  (cytosol)
   Genes: xba:C7S18_18470 or llu:AKJ09_01258

5. Protoanemonin lactonohydrolase (rxn03800_c), EC 3.1.1.45
   Protoanemonin + H2O ⇌ cis-Acetylacrylate + H+  (cytosol)
   Genes: xba:C7S18_18470 or llu:AKJ09_01258

6. rxn03706 (rxn03706_c), EC 1.13.11.2
   4-Chlorocatechol + O2 → 5-Chloro-2-hydroxymuconic semialdehyde + H+  (cytosol)
   Genes: mmai:sS8_2508